OptFlux repository model iBsu1103: Reactions with no subsystem (part 3 of 7)
Organism: an organism that the file does not name
1437 reactions and 1108 genes.

reaction | equation | compartment | EC | gene rule | PMID
10-Formyltetrahydrofolate amidohydrolase | H2O + 10-Formyltetrahydrofolate → Formate + H+ + Tetrahydrofolate | cytosol | 3.5.1.10 | peg.1313 | -
5,10-methylenetetrahydrofolate,FADH2:dUMP C-methyltransferase | 5-10-Methylenetetrahydrofolate + dUMP + FADH2 ⇌ FAD + Tetrahydrofolate + dTMP | cytosol | 2.1.1.148 | GROWMATCH | -
5-methyltetrahydrofolate:NADP+ oxidoreductase | NADP + 5-Methyltetrahydrofolate ⇌ NADPH + H+ + 5-10-Methylenetetrahydrofolate | cytosol | 1.5.1.20 | peg.1101 | -
6,7-Dimethyl-8-(1-D-ribityl)lumazine:6,7-dimethyl-8-(1-D-ribityl) | 4--1-D-Ribitylamino-5-aminouracil + 3-4-dihydroxy-2-butanone4-phosphate ⇌ 2 H2O + Phosphate + H+ + 6-7-Dimethyl-8--1-D-ribityllumazine | cytosol | 2.5.1.9 | peg.2329 | -
6,7-Dimethyl-8-(1-D-ribityl)lumazine:6,7-dimethyl-8-(1-D-ribityl) | 2 6-7-Dimethyl-8--1-D-ribityllumazine → Riboflavin + 4--1-D-Ribitylamino-5-aminouracil | cytosol | 2.5.1.9 | (peg.2331) or (peg.2328) | -
reduced-riboflavin:NADP+ oxidoreductase | NADPH + H+ + Riboflavin → NADP + Reduced riboflavin | cytosol | 1.5.1.30 | (peg.3816) or (peg.783) or (peg.387) or (peg.566) or (peg.548) or (peg.1959) | -
ATP:riboflavin 5'-phosphotransferase | ATP + Riboflavin ⇌ ADP + FMN | cytosol | 2.7.1.26 | (peg.1670) or (peg.2933) | -
FMNH2:NADP+ oxidoreductase | NADPH + FMN + H+ → NADP + flavin_mononucleotide reduced_C17H22N4O9P | cytosol | 1.5.1.29 | (peg.3816) or (peg.783) or (peg.566) or (peg.548) or (peg.1959) | -
FMNH2-dependent monooxygenase (sulfoacetate) | O2 + flavin_mononucleotide reduced_C17H22N4O9P + Sulfoacetate → H2O + Glyoxalate + FMN + Sulfite | cytosol | - | peg.885 | -
glyoxylate transport in via proton symport | Glyoxalate [extracellular] + H+ [extracellular] ⇌ Glyoxalate [cytosol] + H+ [cytosol] | several | - | (BIOLOGIN) or (OPEN) or (PROBLEM) | -
aldehyde dehydrogenase (glyoxylate, NAD) | H2O + NAD + Glyoxalate ⇌ NADH + 2 H+ + Oxalate | cytosol | - | (peg.1936) or (peg.3888) or (peg.3991) or (peg.735) or (peg.3801) | -
Oxalate carboxy-lyase | H+ + Oxalate → CO2 + Formate | cytosol | 4.1.1.2 | (peg.1870) or (peg.3330) | -
Glycolate:NAD+ oxidoreductase | NAD + Glycolate ⇌ NADH + Glyoxalate + H+ | cytosol | 1.1.1.26 | peg.3474 | -
Glycolate:NADP+ oxidoreductase | NADP + Glycolate ⇌ NADPH + Glyoxalate + H+ | cytosol | 1.1.1.79 | peg.3474 | -
ATP:FMN adenylyltransferase | ATP + FMN → PPi + FAD | cytosol | 2.7.7.2 | peg.1670 | -
FMN-dependent monooxygenase (hexanesulfonate) | O2 + flavin_mononucleotide reduced_C17H22N4O9P + hexanesulfonate → H2O + FMN + Sulfite + hexanal | cytosol | - | peg.885 | -
FMNH2-dependent monooxygenase (methanesulfonate) | O2 + flavin_mononucleotide reduced_C17H22N4O9P + methanesulfonate → H2O + FMN + Formaldehyde + Sulfite | cytosol | 1.14.14.34 | peg.885 | -
D-arabino-3-Hexulose 6-phosphate formaldehyde-lyase | Formaldehyde + D-Ribulose5-phosphate ⇌ D-arabino-6-Phospho-hex-3-ulose | cytosol | 4.1.2.- | peg.347 | -
rxn03644 | D-arabino-6-Phospho-hex-3-ulose ⇌ D-fructose-6-phosphate | cytosol | 5.-.-.- | peg.346 | -
D-Fructose 6-phosphate:D-glyceraldehyde-3-phosphate glycolaldehyde | D-fructose-6-phosphate + Glyceraldehyde3-phosphate ⇌ D-Xylulose5-phosphate + D-Erythrose4-phosphate | cytosol | 2.2.1.1 | peg.1793 | -
ATP:D-xylulose 5-phosphotransferase | ATP + D-Lyxulose ⇌ ADP + D-Xylulose5-phosphate | cytosol | 2.7.1.17 | peg.1765 | -
D-Ribulose-5-phosphate 3-epimerase | D-Ribulose5-phosphate ⇌ D-Xylulose5-phosphate | cytosol | 5.1.3.1 | peg.1581 | -
L-ribulose-5-phosphate 4-epimerase | L-ribulose-5-phosphate ⇌ D-Xylulose5-phosphate | cytosol | 5.1.3.4 | peg.2881 | -
Sedoheptulose 1,7-bisphosphate D-glyceraldehyde-3-phosphate-lyase | Sedoheptulose 1,7-bisphosphate ⇌ Glycerone-phosphate + D-Erythrose4-phosphate | cytosol | 4.1.2.13 | peg.3719 | -
D-Fructose-1,6-bisphosphate D-glyceraldehyde-3-phosphate-lyase | D-fructose-1,6-bisphosphate ⇌ Glycerone-phosphate + Glyceraldehyde3-phosphate | cytosol | 4.1.2.13 | peg.3719 | -
sn-Glycerol-3-phosphate:NAD+ 2-oxidoreductase | NAD + Glycerol-3-phosphate ⇌ NADH + H+ + Glycerone-phosphate | cytosol | 1.1.1.8 | peg.2287 | -
Glycerone-phosphate phospho-lyase | Glycerone-phosphate → Phosphate + H+ + 2-Oxopropanal | cytosol | 4.2.3.3 | peg.2252 | -
(R)-S-Lactoylglutathione methylglyoxal-lyase (isomerizing) | (R)-S-Lactoylglutathione ⇌ GSH + 2-Oxopropanal | cytosol | 4.4.1.5 | (peg.716) or (peg.3842) or (peg.4092) or (peg.2397) or (peg.2696) or (peg.3271) | -
Glutathione:hydrogen-peroxide oxidoreductase | H2O2 + 2 GSH → 2 H2O + Oxidized glutathione | cytosol | 1.11.1.9 | peg.2196 | -
arsenate reductase | 2 GSH + 2 H+ + Arsenate ⇌ H2O + Oxidized glutathione + Arsenite | cytosol | 1.20.4.1 | (peg.1151) or (peg.2481) or (peg.2580) or (peg.3286) | -
arsenite transporter via uniport | Arsenite [cytosol] ⇌ Arsenite [extracellular] | several | - | (peg.2581) or (peg.3610) or (peg.534) | -
Glycerone phosphate phosphohydrolase (alkaline optimum) | H2O + Glycerone-phosphate → Phosphate + H+ + Glycerone | cytosol | 3.1.3.1 | (peg.574) or (peg.941) | -
Dihydroxyacetone transport via facilitated diffusion | Glycerone [extracellular] ⇌ Glycerone [cytosol] | several | - | (BIOLOGIN) or (OPEN) or (PROBLEM) | -
Glycerol:NAD+ oxidoreductase | NAD + Glycerol ⇌ NADH + H+ + Glycerone | cytosol | 1.1.1.6 | GROWMATCH | -
sn-Glycerol-3-phosphate:NADP+ 2-oxidoreductase | NADP + Glycerol-3-phosphate ⇌ NADPH + H+ + Glycerone-phosphate | cytosol | 1.1.1.94 | peg.2287 | -
5-Dehydro-2-deoxy-D-glyconate-6-phosphate | DKHP ⇌ Glycerone-phosphate + 3-Oxopropanoate | cytosol | 4.1.2.29 | peg.3972 | -
D-Glyceraldehyde-3-phosphate ketol-isomerase | Glyceraldehyde3-phosphate ⇌ Glycerone-phosphate | cytosol | 5.3.1.1 | (peg.3398) or (peg.3974) | -
L-Rhamnulose-1-phosphate lactaldehyde-lyase | L-Rhamnulose 1-phosphate ⇌ Glycerone-phosphate + L-Lactaldehyde | cytosol | 4.1.2.19 | peg.3125 | -
D-Tagatose 1,6-bisphosphate triosephosphate lyase | D-Tagatose 1,6-biphosphate ⇌ Glycerone-phosphate + Glyceraldehyde3-phosphate | cytosol | 4.1.2.40 | GROWMATCH | -
D-Glyceraldehyde-3-phosphate:NAD+ oxidoreductase(phosphorylating) | NAD + Phosphate + Glyceraldehyde3-phosphate ⇌ NADH + 1,3-Bisphospho-D-glycerate | cytosol | 1.2.1.12 | peg.3400 | -
3-Phospho-D-glyceroyl phosphate phosphohydrolase | H2O + 1,3-Bisphospho-D-glycerate → Phosphate + 2 H+ + 3-Phosphoglycerate | cytosol | 3.6.1.7 | peg.764 | -
3-Phospho-D-glycerate:NAD+ 2-oxidoreductase | NAD + 3-Phosphoglycerate ⇌ NADH + H+ + 3-Phosphonooxypyruvate | cytosol | 1.1.1.95 | peg.2311 | -
2-Phospho-D-glycerate 2,3-phosphomutase | 2-Phospho-D-glycerate ⇌ 3-Phosphoglycerate | cytosol | 5.4.2.1 | peg.3397 | -
ATP:(R)-glycerate 3-phosphotransferase | ATP + Glycerate ⇌ ADP + 3-Phosphoglycerate | cytosol | 2.7.1.31 | peg.4010 | -
3-Phospho-D-glycerate transport in/out via proton symport | H+ [extracellular] + 3-Phosphoglycerate [extracellular] ⇌ H+ [cytosol] + 3-Phosphoglycerate [cytosol] | several | - | (BIOLOGIN) or (OPEN) or (PROBLEM) | -
ATP:3-phospho-D-glycerate 1-phosphotransferase | ATP + H+ + 3-Phosphoglycerate ⇌ ADP + 1,3-Bisphospho-D-glycerate | cytosol | 2.7.2.3 | peg.3399 | -
D-Glyceraldehyde-3-phosphate:NADP+ oxidoreductase(phosphorylating) | NADPH + 1,3-Bisphospho-D-glycerate → NADP + Phosphate + Glyceraldehyde3-phosphate | cytosol | 1.2.1.12 | peg.2905 | -
(1S,2R)-1-C-(indol-3-yl)glycerol 3-phosphate | Indoleglycerol phosphate ⇌ Glyceraldehyde3-phosphate + indol | cytosol | 4.1.2.8 | peg.2267 and peg.2268 | -
L-Serine hydro-lyase (adding indoleglycerol-phosphate) | L-Serine + Indoleglycerol phosphate ⇌ H2O + L-Tryptophan + Glyceraldehyde3-phosphate | cytosol | 4.2.1.20 | peg.2267 and peg.2268 | -
L-tryptophan transport in via proton symport | L-Tryptophan [extracellular] + H+ [extracellular] ⇌ L-Tryptophan [cytosol] + H+ [cytosol] | several | 2.A.3.1.- | peg.1001 | -
L-Serine hydro-lyase (adding indoleglycerol-phosphate) | L-Serine + indol ⇌ H2O + L-Tryptophan | cytosol | 4.2.1.20 | peg.2267 and peg.2268 | -
(S)-lactaldehyde:NAD+ oxidoreductase | H2O + NAD + L-Lactaldehyde ⇌ NADH + 2 H+ + L-Lactate | cytosol | 1.2.1.22 | peg.3125 | -
L-lactate reversible transport via proton symport | H+ [extracellular] + L-Lactate [extracellular] ⇌ H+ [cytosol] + L-Lactate [cytosol] | several | - | (peg.307) or (peg.3425) | -
3-Oxopropanoate:NAD+ oxidoreductase (decarboxylating, | NAD + CoA + 3-Oxopropanoate ⇌ NADH + CO2 + Acetyl-CoA | cytosol | 1.2.1.18 | peg.3981 | -
Hexanoyl-CoA:acetyl-CoA C-acyltransferase | Acetyl-CoA + Hexanoyl-CoA ⇌ CoA + 3-Oxooctanoyl-CoA | cytosol | 2.3.1.16 | (peg.3288) or (peg.1035) or (peg.2421) | -
(S)-Hydroxyoctanoyl-CoA:NAD+ oxidoreductase | NAD + (S)-Hydroxyoctanoyl-CoA ⇌ NADH + H+ + 3-Oxooctanoyl-CoA | cytosol | 1.1.1.35 | peg.3289 | -
Acetyl-CoA:carbon-dioxide ligase (ADP-forming) | Acetyl-CoA + Carboxybiotin-carboxyl-carrier protein ⇌ Malonyl-CoA + Holo-[carboxylase] | cytosol | 6.4.1.2 | peg.2924 and peg.2923 | -
malonyl-ACP:[acyl-carrier-protein] transferase | Malonyl-CoA + ACP ⇌ CoA + Malonyl-acyl-carrierprotein- | cytosol | 2.3.1.0 | peg.1592 | -
3-Oxooctodecanoyl-ACP:malonyl-[acyl-carrier-protein] C-acyltransferase (decarboxylating) | H+ + hexadecanoyl-acp + Malonyl-acyl-carrierprotein- → CO2 + ACP + 3-Oxooctodecanoyl-ACP | cytosol | 2.3.1.0 | (peg.1134 and peg.1135) or (peg.1017 and peg.1135) | -
12-methyl-tridecanoyl-ACP:[acyl-carrier-protein] transferase | CoA + 12-methyl-tridecanoyl-ACP ⇌ fa1coa + ACP | cytosol | 2.3.1.0 | peg.1592 | -
isotetradecanoyl-glycerol-3-phosphate O-acyltransferase | Glycerol-3-phosphate + fa1coa → CoA + 1-isotetradecanoyl-sn-glycerol 3-phosphate | cytosol | 2.3.1.15 | peg.1591 and peg.1810 | -
isotetradecanoyl-1-acylglycerol-3-phosphate O-acyltransferase | fa1coa + 1-isotetradecanoyl-sn-glycerol 3-phosphate → CoA + 1,2-diisotetradecanoyl-sn-glycerol 3-phosphate | cytosol | 2.3.1.51 | peg.954 | -
isotetradecanoyl-Diacylglycerol kinase | ATP + 1,2-Diisotetradecanoyl-sn-glycerol ⇌ ADP + 1,2-diisotetradecanoyl-sn-glycerol 3-phosphate | cytosol | 2.7.1.107 | peg.2534 | -
isotetradecanoyl-phosphatidic acid phosphatase | H2O + 1,2-diisotetradecanoyl-sn-glycerol 3-phosphate → Phosphate + H+ + 1,2-Diisotetradecanoyl-sn-glycerol | cytosol | 3.1.3.4 | peg.2534 | -
isotetradecanoyl-UDP-glucosyltransferase (monoglucosyl) | UDP-glucose + 1,2-Diisotetradecanoyl-sn-glycerol ⇌ UDP + Monoglucosyl-1,2 diisotetradecanoylglycerol | cytosol | - | peg.1337 | -
isotetradecanoyl-UDP-glucosyltransferase (diglucosyl) | UDP-glucose + Monoglucosyl-1,2 diisotetradecanoylglycerol ⇌ UDP + Diglucosyl-1,2 diisotetradecanoylglycerol | cytosol | - | peg.2198 | -
isotetradecanoyl-lipoteichoic acid synthesis (n=24), linked, unsubstituted | 24 CDPglycerol + Diglucosyl-1,2 diisotetradecanoylglycerol ⇌ 24 CMP + Isotetradecanoyllipoteichoic acid (n=24), linked, unsubstituted | cytosol | 2.7.8.12 | peg.3579 | -
isotetradecanoyl-lipoteichoic acid synthesis (n=24), linked, N-acetylglucosamine substituted | 24 UDP-N-acetylglucosamine + Isotetradecanoyllipoteichoic acid (n=24), linked, unsubstituted ⇌ 24 UDP + Isotetradecanoyllipoteichoic acid (n=24), linked, N-acetyl-D-glucosamine | cytosol | 2.7.8.- | peg.3559 | -
isotetradecanoyl-lipoteichoic acid synthesis (n=24), unlinked, D-alanine substituted | 24 ATP + 24 D-Alanine + Isotetradecanoyllipoteichoic acid (n=24), linked, unsubstituted → 24 PPi + 24 AMP + Isotetradecanoyllipoteichoic acid (n=24), linked, D-alanine substituted | cytosol | - | peg.3558 | -
isotetradecanoyl-lipoteichoic acid synthesis (n=24), linked, glucose substituted | 24 UDP-glucose + Isotetradecanoyllipoteichoic acid (n=24), linked, unsubstituted ⇌ 24 UDP + Isotetradecanoyllipoteichoic acid (n=24), linked, glucose substituted | cytosol | 2.4.1.52 | peg.3580 | -
isotetradecanoyl-UDP-glucosyltransferase (triglucosyl) | UDP-glucose + Diglucosyl-1,2 diisotetradecanoylglycerol ⇌ UDP + Triglucosyl-1,2 diisotetradecanoylglycerol | cytosol | - | (MANUAL) or (OPEN) or (PROBLEM) | -
isotetradecanoyl-phosphatidate cytidylyltransferase | CTP + 1,2-diisotetradecanoyl-sn-glycerol 3-phosphate ⇌ PPi + CDP-1,2-diisotetradecanoylglycerol | cytosol | 2.7.7.41 | peg.1657 | -
isotetradecanoyl-CDPdiacylglycerol:sn-glycerol-3-phosphate 3-phosphatidyltransferase | Glycerol-3-phosphate + CDP-1,2-diisotetradecanoylglycerol ⇌ CMP + Diisotetradecanoylphosphatidylglycerophosphate | cytosol | 2.7.8.5 | peg.1695 | -
isotetradecanoyl-Phosphatidylglycerophosphate phosphohydrolase | H2O + Diisotetradecanoylphosphatidylglycerophosphate → Phosphate + H+ + Diisotetradecanoylphosphatidylglycerol | cytosol | 3.1.3.27 | (MANUAL) or (OPEN) or (PROBLEM) | -
isotetradecanoyl-lysylphosphatidylglycerol synthesis | ATP + L-Lysine + H+ + Diisotetradecanoylphosphatidylglycerol → PPi + AMP + Isotetradecanoyllysylphophatidylglycerol | cytosol | - | (MANUAL) or (OPEN) or (PROBLEM) | -
isotetradecanoyl-CDPdiacylglycerol-serine O-phosphatidyltransferase | L-Serine + CDP-1,2-diisotetradecanoylglycerol → CMP + H+ + Diisotetradecanoylphosphatidylserine | cytosol | 2.7.8.8 | peg.228 | -
isotetradecanoyl-phosphatidylserine decarboxylase | 2 H+ + Diisotetradecanoylphosphatidylserine ⇌ CO2 + Diisotetradecanoylphosphatidylethanolamine | cytosol | 4.1.1.65 | peg.230 | -
acetyl-CoA:[acyl-carrier-protein] S-acetyltransferase | Acetyl-CoA + ACP ⇌ CoA + Acetyl-ACP | cytosol | 2.3.1.38 | (peg.1134 and peg.1135) or (peg.1017 and peg.1135) | -
Acyl-[acyl-carrier-protein]:malonyl-[acyl-carrier-protein] | H+ + Malonyl-acyl-carrierprotein- + Acetyl-ACP → CO2 + Acetoacetyl-ACP + ACP | cytosol | 2.3.1.41 | (peg.1134 and peg.1135) or (peg.1017 and peg.1135) | -
(3R)-3-Hydroxybutanoyl-[acyl-carrier protein]:NADP+ oxidoreductase | NADP + (R)-3-Hydroxybutanoyl-[acyl-carrier protein] ⇌ NADPH + H+ + Acetoacetyl-ACP | cytosol | 1.1.1.100 | peg.1593 | -
hexadecanoyl-ACP:[acyl-carrier-protein] transferase | CoA + hexadecanoyl-acp ⇌ Palmitoyl-CoA + ACP | cytosol | 2.3.1.2 | peg.1592 | -
palmitoyl-glycerol-3-phosphate O-acyltransferase | Glycerol-3-phosphate + Palmitoyl-CoA → CoA + 1-hexadecanoyl-sn-glycerol 3-phosphate | cytosol | 2.3.1.15 | peg.1591 and peg.1810 | -
palmitoyl-1-acylglycerol-3-phosphate O-acyltransferase | Palmitoyl-CoA + 1-hexadecanoyl-sn-glycerol 3-phosphate → CoA + 1,2-dihexadecanoyl-sn-glycerol 3-phosphate | cytosol | 2.3.1.51 | peg.954 | -
diacylglycerol kinase (n-C16:0) | ATP + 1,2-Diacyl-sn-glycerol dihexadecanoyl ⇌ ADP + 1,2-dihexadecanoyl-sn-glycerol 3-phosphate | cytosol | 2.7.1.107 | peg.2534 | -
Phosphatidate phosphatase (n-C16:0) | H2O + 1,2-dihexadecanoyl-sn-glycerol 3-phosphate → Phosphate + H+ + 1,2-Diacyl-sn-glycerol dihexadecanoyl | cytosol | 3.1.3.4 | peg.2534 | -
palmitoyl-UDP-glucosyltransferase (monoglucosyl) | UDP-glucose + 1,2-Diacyl-sn-glycerol dihexadecanoyl ⇌ UDP + Monoglucosyl-1,2 dipalmitoylglycerol | cytosol | - | peg.1337 | -
palmitoyl-UDP-glucosyltransferase (diglucosyl) | UDP-glucose + Monoglucosyl-1,2 dipalmitoylglycerol ⇌ UDP + Diglucosyl-1,2 dipalmitoylglycerol | cytosol | - | peg.2198 | -
palmitoyl-UDP-glucosyltransferase (triglucosyl) | UDP-glucose + Diglucosyl-1,2 dipalmitoylglycerol ⇌ UDP + Triglucosyl-1,2 dipalmitoylglycerol | cytosol | - | (MANUAL) or (OPEN) or (PROBLEM) | -
palmitoyl-lipoteichoic acid synthesis (n=24), linked, unsubstituted | 24 CDPglycerol + Diglucosyl-1,2 dipalmitoylglycerol ⇌ 24 CMP + Palmitoyllipoteichoic acid (n=24), linked, unsubstituted | cytosol | 2.7.8.12 | peg.3579 | -
palmitoyl-lipoteichoic acid synthesis (n=24), unlinked, D-alanine substituted | 24 ATP + 24 D-Alanine + Palmitoyllipoteichoic acid (n=24), linked, unsubstituted → 24 PPi + 24 AMP + Palmitoyllipoteichoic acid (n=24), linked, D-alanine substituted | cytosol | - | peg.3558 | -
palmitoyl-lipoteichoic acid synthesis (n=24), linked, N-acetylglucosamine substituted | 24 UDP-N-acetylglucosamine + Palmitoyllipoteichoic acid (n=24), linked, unsubstituted ⇌ 24 UDP + Palmitoyllipoteichoic acid (n=24), linked, N-acetyl-D-glucosamine | cytosol | 2.7.8.- | peg.3559 | -
palmitoyl-lipoteichoic acid synthesis (n=24), linked, glucose substituted | 24 UDP-glucose + Palmitoyllipoteichoic acid (n=24), linked, unsubstituted ⇌ 24 UDP + Palmitoyllipoteichoic acid (n=24), linked, glucose substituted | cytosol | 2.4.1.52 | peg.3580 | -
CDP-diacylglycerol synthetase (n-C16:0) | CTP + 1,2-dihexadecanoyl-sn-glycerol 3-phosphate ⇌ PPi + CDP-1,2-dihexadecanoylglycerol | cytosol | 2.7.7.41 | peg.1657 | -
Phosphatidylglycerol synthase (n-C16:0) | Glycerol-3-phosphate + CDP-1,2-dihexadecanoylglycerol ⇌ CMP + Phosphatidylglycerophosphate dihexadecanoyl | cytosol | 2.7.8.5 | peg.1695 | -
phosphatidylglycerol phosphate phosphatase (n-C16:0) | H2O + Phosphatidylglycerophosphate dihexadecanoyl → Phosphate + H+ + Phosphatidylglycerol dihexadecanoyl | cytosol | 3.1.3.27 | (MANUAL) or (OPEN) or (PROBLEM) | -
palmitoyl-lysylphosphatidylglycerol synthesis | ATP + L-Lysine + H+ + Phosphatidylglycerol dihexadecanoyl → PPi + AMP + Palmitoyllysylphophatidylglycerol | cytosol | - | (MANUAL) or (OPEN) or (PROBLEM) | -
13-methyl-tetra-decanoyl-ACP:[acyl-carrier-protein] transferase | CoA + 13-methyl-tetra-decanoyl-ACP ⇌ fa3coa + ACP | cytosol | 2.3.1.0 | peg.1592 | -
isopentadecanoyl-1-acylglycerol-3-phosphate O-acyltransferase | fa3coa + 1-isopentadecanoyl-sn-glycerol 3-phosphate → CoA + 1,2-diisopentadecanoyl-sn-glycerol 3-phosphate | cytosol | 2.3.1.51 | peg.954 | -
isopentadecanoyl-phosphatidic acid phosphatase | H2O + 1,2-diisopentadecanoyl-sn-glycerol 3-phosphate → Phosphate + H+ + 1,2-Diisopentadecanoyl-sn-glycerol | cytosol | 3.1.3.4 | peg.2534 | -
isopentadecanoyl-UDP-glucosyltransferase (monoglucosyl) | UDP-glucose + 1,2-Diisopentadecanoyl-sn-glycerol ⇌ UDP + Monoglucosyl-1,2 diisopentadecanoylglycerol | cytosol | - | peg.1337 | -
isopentadecanoyl-UDP-glucosyltransferase (diglucosyl) | UDP-glucose + Monoglucosyl-1,2 diisopentadecanoylglycerol ⇌ UDP + Diglucosyl-1,2 diisopentadecanoylglycerol | cytosol | - | peg.2198 | -
isopentadecanoyl-lipoteichoic acid synthesis (n=24), linked, unsubstituted | 24 CDPglycerol + Diglucosyl-1,2 diisopentadecanoylglycerol ⇌ 24 CMP + Isopentadecanoyllipoteichoic acid (n=24), linked, unsubstituted | cytosol | 2.7.8.12 | peg.3579 | -
isopentadecanoyl-lipoteichoic acid synthesis (n=24), linked, glucose substituted | 24 UDP-glucose + Isopentadecanoyllipoteichoic acid (n=24), linked, unsubstituted ⇌ 24 UDP + Isopentadecanoyllipoteichoic acid (n=24), linked, glucose substituted | cytosol | 2.4.1.52 | peg.3580 | -
isopentadecanoyl-lipoteichoic acid synthesis (n=24), unlinked, D-alanine substituted | 24 ATP + 24 D-Alanine + Isopentadecanoyllipoteichoic acid (n=24), linked, unsubstituted → 24 PPi + 24 AMP + Isopentadecanoyllipoteichoic acid (n=24), linked, D-alanine substituted | cytosol | - | peg.3558 | -
isopentadecanoyl-lipoteichoic acid synthesis (n=24), linked, N-acetylglucosamine substituted | 24 UDP-N-acetylglucosamine + Isopentadecanoyllipoteichoic acid (n=24), linked, unsubstituted ⇌ 24 UDP + Isopentadecanoyllipoteichoic acid (n=24), linked, N-acetyl-D-glucosamine | cytosol | 2.7.8.- | peg.3559 | -
isopentadecanoyl-UDP-glucosyltransferase (triglucosyl) | UDP-glucose + Diglucosyl-1,2 diisopentadecanoylglycerol ⇌ UDP + Triglucosyl-1,2 diisopentadecanoylglycerol | cytosol | - | (MANUAL) or (OPEN) or (PROBLEM) | -
isopentadecanoyl-Diacylglycerol kinase | ATP + 1,2-Diisopentadecanoyl-sn-glycerol ⇌ ADP + 1,2-diisopentadecanoyl-sn-glycerol 3-phosphate | cytosol | 2.7.1.107 | peg.2534 | -
isopentadecanoyl-phosphatidate cytidylyltransferase | CTP + 1,2-diisopentadecanoyl-sn-glycerol 3-phosphate ⇌ PPi + CDP-1,2-diisopentadecanoylglycerol | cytosol | 2.7.7.41 | peg.1657 | -
isopentadecanoyl-CDPdiacylglycerol:sn-glycerol-3-phosphate 3-phosphatidyltransferase | Glycerol-3-phosphate + CDP-1,2-diisopentadecanoylglycerol ⇌ CMP + Diisopentadecanoylphosphatidylglycerophosphate | cytosol | 2.7.8.5 | peg.1695 | -
isopentadecanoyl-Phosphatidylglycerophosphate phosphohydrolase | H2O + Diisopentadecanoylphosphatidylglycerophosphate → Phosphate + H+ + Diisopentadecanoylphosphatidylglycerol | cytosol | 3.1.3.27 | (MANUAL) or (OPEN) or (PROBLEM) | -
isopentadecanoyl-lysylphosphatidylglycerol synthesis | ATP + L-Lysine + H+ + Diisopentadecanoylphosphatidylglycerol → PPi + AMP + Isopentadecanoyllysylphophatidylglycerol | cytosol | - | (MANUAL) or (OPEN) or (PROBLEM) | -
isopentadecanoyl-CDPdiacylglycerol-serine O-phosphatidyltransferase | L-Serine + CDP-1,2-diisopentadecanoylglycerol → CMP + H+ + Diisopentadecanoylphosphatidylserine | cytosol | 2.7.8.8 | peg.228 | -
isopentadecanoyl-phosphatidylserine decarboxylase | 2 H+ + Diisopentadecanoylphosphatidylserine ⇌ CO2 + Diisopentadecanoylphosphatidylethanolamine | cytosol | 4.1.1.65 | peg.230 | -
isopentadecanoyl-glycerol-3-phosphate O-acyltransferase | Glycerol-3-phosphate + fa3coa → CoA + 1-isopentadecanoyl-sn-glycerol 3-phosphate | cytosol | 2.3.1.15 | peg.1591 and peg.1810 | -
12-methyl-tetra-decanoyl-ACP:[acyl-carrier-protein] transferase | CoA + 12-methyl-tetra-decanoyl-ACP ⇌ fa4coa + ACP | cytosol | 2.3.1.0 | peg.1592 | -
anteisopentadecanoyl-glycerol-3-phosphate O-acyltransferase | Glycerol-3-phosphate + fa4coa → CoA + 1-anteisopentadecanoyl-sn-glycerol 3-phosphate | cytosol | 2.3.1.15 | peg.1591 and peg.1810 | -
anteisopentadecanoyl-1-acylglycerol-3-phosphate O-acyltransferase | fa4coa + 1-anteisopentadecanoyl-sn-glycerol 3-phosphate → CoA + 1,2-dianteisopentadecanoyl-sn-glycerol 3-phosphate | cytosol | 2.3.1.51 | peg.954 | -
anteisopentadecanoyl-phosphatidic acid phosphatase | H2O + 1,2-dianteisopentadecanoyl-sn-glycerol 3-phosphate → Phosphate + H+ + 1,2-Dianteisopentadecanoyl-sn-glycerol | cytosol | 3.1.3.4 | peg.2534 | -
anteisopentadecanoyl-UDP-glucosyltransferase (monoglucosyl) | UDP-glucose + 1,2-Dianteisopentadecanoyl-sn-glycerol ⇌ UDP + Monoglucosyl-1,2 dianteisopentadecanoylglycerol | cytosol | - | peg.1337 | -
anteisopentadecanoyl-UDP-glucosyltransferase (diglucosyl) | UDP-glucose + Monoglucosyl-1,2 dianteisopentadecanoylglycerol ⇌ UDP + Diglucosyl-1,2 dianteisopentadecanoylglycerol | cytosol | - | peg.2198 | -
anteisopentadecanoyl-lipoteichoic acid synthesis (n=24), linked, unsubstituted | 24 CDPglycerol + Diglucosyl-1,2 dianteisopentadecanoylglycerol ⇌ 24 CMP + Anteisopentadecanoyllipoteichoic acid (n=24), linked, unsubstituted | cytosol | 2.7.8.12 | peg.3579 | -
anteisopentadecanoyl-lipoteichoic acid synthesis (n=24), linked, glucose substituted | 24 UDP-glucose + Anteisopentadecanoyllipoteichoic acid (n=24), linked, unsubstituted ⇌ 24 UDP + Anteisopentadecanoyllipoteichoic acid (n=24), linked, glucose substituted | cytosol | 2.4.1.52 | peg.3580 | -
anteisopentadecanoyl-lipoteichoic acid synthesis (n=24), linked, N-acetylglucosamine substituted | 24 UDP-N-acetylglucosamine + Anteisopentadecanoyllipoteichoic acid (n=24), linked, unsubstituted ⇌ 24 UDP + Anteisopentadecanoyllipoteichoic acid (n=24), linked, N-acetyl-D-glucosamine | cytosol | 2.7.8.- | peg.3559 | -
anteisopentadecanoyl-lipoteichoic acid synthesis (n=24), unlinked, D-alanine substituted | 24 ATP + H+ + 24 D-Alanine + Anteisopentadecanoyllipoteichoic acid (n=24), linked, unsubstituted → 24 PPi + 24 AMP + Anteisopentadecanoyllipoteichoic acid (n=24), linked, D-alanine substituted | cytosol | - | peg.3558 | -
anteisopentadecanoyl-UDP-glucosyltransferase (triglucosyl) | UDP-glucose + Diglucosyl-1,2 dianteisopentadecanoylglycerol ⇌ UDP + Triglucosyl-1,2 dianteisopentadecanoylglycerol | cytosol | - | (MANUAL) or (OPEN) or (PROBLEM) | -
anteisopentadecanoyl-Diacylglycerol kinase | ATP + 1,2-Dianteisopentadecanoyl-sn-glycerol ⇌ ADP + 1,2-dianteisopentadecanoyl-sn-glycerol 3-phosphate | cytosol | 2.7.1.107 | peg.2534 | -
anteisopentadecanoyl-phosphatidate cytidylyltransferase | CTP + 1,2-dianteisopentadecanoyl-sn-glycerol 3-phosphate ⇌ PPi + CDP-1,2-dianteisopentadecanoylglycerol | cytosol | 2.7.7.41 | peg.1657 | -
anteisopentadecanoyl-CDPdiacylglycerol:sn-glycerol-3-phosphate 3-phosphatidyltransferase | Glycerol-3-phosphate + CDP-1,2-dianteisopentadecanoylglycerol ⇌ CMP + Dianteisopentadecanoylphosphatidylglycerophosphate | cytosol | 2.7.8.5 | peg.1695 | -
anteisopentadecanoyl-Phosphatidylglycerophosphate phosphohydrolase | H2O + Dianteisopentadecanoylphosphatidylglycerophosphate → Phosphate + H+ + Dianteisopentadecanoylphosphatidylglycerol | cytosol | 3.1.3.27 | (MANUAL) or (OPEN) or (PROBLEM) | -
anteisopentadecanoyl-lysylphosphatidylglycerol synthesis | ATP + L-Lysine + H+ + Dianteisopentadecanoylphosphatidylglycerol → PPi + AMP + Anteisopentadecanoyllysylphophatidylglycerol | cytosol | - | (MANUAL) or (OPEN) or (PROBLEM) | -
2-methylbutanoyl-CoA:[acyl-carrier-protein] transferase | 2-Methylbutyryl-CoA + ACP ⇌ CoA + 2-methylbutyryl-ACP | cytosol | 2.3.1.0 | peg.1592 | -
4-methyl-3-oxo-hexanoyl-ACP:malonyl-[acyl-carrier-protein] C-acyltransferase (decarboxylating) | H+ + Malonyl-acyl-carrierprotein- + 2-methylbutyryl-ACP → CO2 + ACP + 4-methyl-3-oxo-hexanoyl-ACP | cytosol | 2.3.1.0 | (peg.1134 and peg.1135) or (peg.1017 and peg.1135) | -
tetradecanoyl-ACP:[acyl-carrier-protein] transferase | CoA + Myristoyl-ACP ⇌ Myristoyl-CoA + ACP | cytosol | 2.3.1.1 | peg.1592 | -
myristoyl-glycerol-3-phosphate O-acyltransferase | Glycerol-3-phosphate + Myristoyl-CoA → CoA + 1-tetradecanoyl-sn-glycerol 3-phosphate | cytosol | 2.3.1.15 | peg.1591 and peg.1810 | -
myristoyl-1-acylglycerol-3-phosphate O-acyltransferase | Myristoyl-CoA + 1-tetradecanoyl-sn-glycerol 3-phosphate → CoA + 1,2-ditetradecanoyl-sn-glycerol 3-phosphate | cytosol | 2.3.1.51 | peg.954 | -
CDP-diacylglycerol synthetase (n-C14:0) | CTP + 1,2-ditetradecanoyl-sn-glycerol 3-phosphate ⇌ PPi + CDP-1,2-ditetradecanoylglycerol | cytosol | 2.7.7.41 | peg.1657 | -
Phosphatidylglycerol synthase (n-C14:0) | Glycerol-3-phosphate + CDP-1,2-ditetradecanoylglycerol ⇌ CMP + Phosphatidylglycerophosphate ditetradecanoyl | cytosol | 2.7.8.5 | peg.1695 | -
phosphatidylglycerol phosphate phosphatase (n-C14:0) | H2O + Phosphatidylglycerophosphate ditetradecanoyl → Phosphate + H+ + Phosphatidylglycerol ditetradecanoyl | cytosol | 3.1.3.27 | (MANUAL) or (OPEN) or (PROBLEM) | -
myristoyl-lysylphosphatidylglycerol synthesis | ATP + L-Lysine + H+ + Phosphatidylglycerol ditetradecanoyl → PPi + AMP + Myristoyllysylphophatidylglycerol | cytosol | - | (MANUAL) or (OPEN) or (PROBLEM) | -
myristoyl-cardiolipin synthase | 2 Phosphatidylglycerol ditetradecanoyl ⇌ Glycerol + Myristoylcardiolipin (B. subtilis) | cytosol | - | (peg.3666) or (peg.3731) | -
glycerol transport in/out via diffusion reversible | Glycerol [cytosol] ⇌ Glycerol [extracellular] | several | - | peg.928 | -
Phosphatidate phosphatase (n-C14:0) | H2O + 1,2-ditetradecanoyl-sn-glycerol 3-phosphate → Phosphate + H+ + 1,2-Diacyl-sn-glycerol ditetradecanoyl | cytosol | 3.1.3.4 | peg.2534 | -
myristoyl-UDP-glucosyltransferase (monoglucosyl) | UDP-glucose + 1,2-Diacyl-sn-glycerol ditetradecanoyl ⇌ UDP + Monoglucosyl-1,2 dimyristoylglycerol | cytosol | - | peg.1337 | -
myristoyl-UDP-glucosyltransferase (diglucosyl) | UDP-glucose + Monoglucosyl-1,2 dimyristoylglycerol ⇌ UDP + Diglucosyl-1,2 dimyristoylglycerol | cytosol | - | peg.2198 | -
myristoyl-UDP-glucosyltransferase (triglucosyl) | UDP-glucose + Diglucosyl-1,2 dimyristoylglycerol ⇌ UDP + Triglucosyl-1,2 dimyristoylglycerol | cytosol | - | (MANUAL) or (OPEN) or (PROBLEM) | -
myristoyl-lipoteichoic acid synthesis (n=24), linked, unsubstituted | 24 CDPglycerol + Diglucosyl-1,2 dimyristoylglycerol ⇌ 24 CMP + Myristoyllipoteichoic acid (n=24), linked, unsubstituted | cytosol | 2.7.8.12 | peg.3579 | -
myristoyl-lipoteichoic acid synthesis (n=24), linked, glucose substituted | 24 UDP-glucose + Myristoyllipoteichoic acid (n=24), linked, unsubstituted ⇌ 24 UDP + Myristoyllipoteichoic acid (n=24), linked, glucose substituted | cytosol | 2.4.1.52 | peg.3580 | -
myristoyl-lipoteichoic acid synthesis (n=24), linked, N-acetylglucosamine substituted | 24 UDP-N-acetylglucosamine + Myristoyllipoteichoic acid (n=24), linked, unsubstituted ⇌ 24 UDP + Myristoyllipoteichoic acid (n=24), linked, N-acetyl-D-glucosamine | cytosol | 2.7.8.- | peg.3559 | -
myristoyl-lipoteichoic acid synthesis (n=24), unlinked, D-alanine substituted | 24 ATP + 24 D-Alanine + Myristoyllipoteichoic acid (n=24), linked, unsubstituted → 24 PPi + 24 AMP + 2 H+ + Myristoyllipoteichoic acid (n=24), linked, D-alanine substituted | cytosol | - | peg.3558 | -
diacylglycerol kinase (n-C14:0) | ATP + 1,2-Diacyl-sn-glycerol ditetradecanoyl ⇌ ADP + 1,2-ditetradecanoyl-sn-glycerol 3-phosphate | cytosol | 2.7.1.107 | peg.2534 | -
myristoyl-CoA:acetylCoA C-myristoyltransferase | Acetyl-CoA + Myristoyl-CoA ⇌ CoA + 3-Oxopalmitoyl-CoA | cytosol | 2.3.1.16 | (peg.3288) or (peg.1035) or (peg.2421) | -
(S)-3-Hydroxyhexadecanoyl-CoA:NAD+ oxidoreductase | NAD + (S)-3-Hydroxyhexadecanoyl-CoA ⇌ NADH + H+ + 3-Oxopalmitoyl-CoA | cytosol | 1.1.1.35 | peg.3289 | -
14-methyl-hexa-decanoyl-ACP:[acyl-carrier-protein] transferase | CoA + 14-methyl-hexa-decanoyl-ACP ⇌ fa12coa + ACP | cytosol | 2.3.1.0 | peg.1592 | -
anteisoheptadecanoyl-1-acylglycerol-3-phosphate O-acyltransferase | fa12coa + 1-anteisoheptadecanoyl-sn-glycerol 3-phosphate → CoA + 1,2-dianteisoheptadecanoyl-sn-glycerol 3-phosphate | cytosol | 2.3.1.51 | peg.954 | -
anteisoheptadecanoyl-phosphatidate cytidylyltransferase | CTP + 1,2-dianteisoheptadecanoyl-sn-glycerol 3-phosphate ⇌ PPi + CDP-1,2-dianteisoheptadecanoylglycerol | cytosol | 2.7.7.41 | peg.1657 | -
anteisoheptadecanoyl-CDPdiacylglycerol:sn-glycerol-3-phosphate 3-phosphatidyltransferase | Glycerol-3-phosphate + CDP-1,2-dianteisoheptadecanoylglycerol ⇌ CMP + Dianteisoheptadecanoylphosphatidylglycerophosphate | cytosol | 2.7.8.5 | peg.1695 | -
anteisoheptadecanoyl-Phosphatidylglycerophosphate phosphohydrolase | H2O + Dianteisoheptadecanoylphosphatidylglycerophosphate → Phosphate + H+ + Dianteisoheptadecanoylphosphatidylglycerol | cytosol | 3.1.3.27 | (MANUAL) or (OPEN) or (PROBLEM) | -
anteisoheptadecanoyl-lysylphosphatidylglycerol synthesis | ATP + L-Lysine + H+ + Dianteisoheptadecanoylphosphatidylglycerol → PPi + AMP + Anteisoheptadecanoyllysylphophatidylglycerol | cytosol | - | (MANUAL) or (OPEN) or (PROBLEM) | -
anteisoheptadecanoyl-phosphatidic acid phosphatase | H2O + 1,2-dianteisoheptadecanoyl-sn-glycerol 3-phosphate → Phosphate + H+ + 1,2-Dianteisoheptadecanoyl-sn-glycerol | cytosol | 3.1.3.4 | peg.2534 | -
anteisoheptadecanoyl-Diacylglycerol kinase | ATP + 1,2-Dianteisoheptadecanoyl-sn-glycerol ⇌ ADP + 1,2-dianteisoheptadecanoyl-sn-glycerol 3-phosphate | cytosol | 2.7.1.107 | peg.2534 | -
anteisoheptadecanoyl-UDP-glucosyltransferase (monoglucosyl) | UDP-glucose + 1,2-Dianteisoheptadecanoyl-sn-glycerol ⇌ UDP + Monoglucosyl-1,2 dianteisoheptadecanoylglycerol | cytosol | - | peg.1337 | -
anteisoheptadecanoyl-UDP-glucosyltransferase (diglucosyl) | UDP-glucose + Monoglucosyl-1,2 dianteisoheptadecanoylglycerol ⇌ UDP + Diglucosyl-1,2 dianteisoheptadecanoylglycerol | cytosol | - | peg.2198 | -
anteisoheptadecanoyl-lipoteichoic acid synthesis (n=24), linked, unsubstituted | 24 CDPglycerol + Diglucosyl-1,2 dianteisoheptadecanoylglycerol ⇌ 24 CMP + Anteisoheptadecanoyllipoteichoic acid (n=24), linked, unsubstituted | cytosol | 2.7.8.12 | peg.3579 | -
anteisoheptadecanoyl-lipoteichoic acid synthesis (n=24), unlinked, D-alanine substituted | 24 ATP + 24 D-Alanine + Anteisoheptadecanoyllipoteichoic acid (n=24), linked, unsubstituted → 24 PPi + 24 AMP + Anteisoheptadecanoyllipoteichoic acid (n=24), linked, D-alanine substituted | cytosol | - | peg.3558 | -
anteisoheptadecanoyl-lipoteichoic acid synthesis (n=24), linked, glucose substituted | 24 UDP-glucose + Anteisoheptadecanoyllipoteichoic acid (n=24), linked, unsubstituted ⇌ 24 UDP + Anteisoheptadecanoyllipoteichoic acid (n=24), linked, glucose substituted | cytosol | 2.4.1.52 | peg.3580 | -
anteisoheptadecanoyl-lipoteichoic acid synthesis (n=24), linked, N-acetylglucosamine substituted | 24 UDP-N-acetylglucosamine + Anteisoheptadecanoyllipoteichoic acid (n=24), linked, unsubstituted ⇌ 24 UDP + Anteisoheptadecanoyllipoteichoic acid (n=24), linked, N-acetyl-D-glucosamine | cytosol | 2.7.8.- | peg.3559 | -
anteisoheptadecanoyl-UDP-glucosyltransferase (triglucosyl) | UDP-glucose + Diglucosyl-1,2 dianteisoheptadecanoylglycerol ⇌ UDP + Triglucosyl-1,2 dianteisoheptadecanoylglycerol | cytosol | - | (MANUAL) or (OPEN) or (PROBLEM) | -
anteisoheptadecanoyl-glycerol-3-phosphate O-acyltransferase | Glycerol-3-phosphate + fa12coa → CoA + 1-anteisoheptadecanoyl-sn-glycerol 3-phosphate | cytosol | 2.3.1.15 | peg.1591 and peg.1810 | -
15-methyl-hexa-decanoyl-ACP:[acyl-carrier-protein] transferase | CoA + 15-methyl-hexa-decanoyl-ACP ⇌ fa11coa + ACP | cytosol | 2.3.1.0 | peg.1592 | -
isoheptadecanoyl-1-acylglycerol-3-phosphate O-acyltransferase | fa11coa + 1-isoheptadecanoyl-sn-glycerol 3-phosphate → CoA + 1,2-diisoheptadecanoyl-sn-glycerol 3-phosphate | cytosol | 2.3.1.51 | peg.954 | -
isoheptadecanoyl-Diacylglycerol kinase | ATP + 1,2-Diisoheptadecanoyl-sn-glycerol ⇌ ADP + 1,2-diisoheptadecanoyl-sn-glycerol 3-phosphate | cytosol | 2.7.1.107 | peg.2534 | -
isoheptadecanoyl-phosphatidic acid phosphatase | H2O + 1,2-diisoheptadecanoyl-sn-glycerol 3-phosphate → Phosphate + H+ + 1,2-Diisoheptadecanoyl-sn-glycerol | cytosol | 3.1.3.4 | peg.2534 | -
isoheptadecanoyl-UDP-glucosyltransferase (monoglucosyl) | UDP-glucose + 1,2-Diisoheptadecanoyl-sn-glycerol ⇌ UDP + Monoglucosyl-1,2 diisoheptadecanoylglycerol | cytosol | - | peg.1337 | -
isoheptadecanoyl-UDP-glucosyltransferase (diglucosyl) | UDP-glucose + Monoglucosyl-1,2 diisoheptadecanoylglycerol ⇌ UDP + Diglucosyl-1,2 diisoheptadecanoylglycerol | cytosol | - | peg.2198 | -
isoheptadecanoyl-UDP-glucosyltransferase (triglucosyl) | UDP-glucose + Diglucosyl-1,2 diisoheptadecanoylglycerol ⇌ UDP + Triglucosyl-1,2 diisoheptadecanoylglycerol | cytosol | - | (MANUAL) or (OPEN) or (PROBLEM) | -
isoheptadecanoyl-lipoteichoic acid synthesis (n=24), linked, unsubstituted | 24 CDPglycerol + Diglucosyl-1,2 diisoheptadecanoylglycerol ⇌ 24 CMP + Isoheptadecanoyllipoteichoic acid (n=24), linked, unsubstituted | cytosol | 2.7.8.12 | peg.3579 | -
isoheptadecanoyl-lipoteichoic acid synthesis (n=24), linked, N-acetylglucosamine substituted | 24 UDP-N-acetylglucosamine + Isoheptadecanoyllipoteichoic acid (n=24), linked, unsubstituted ⇌ 24 UDP + Isoheptadecanoyllipoteichoic acid (n=24), linked, N-acetyl-D-glucosamine | cytosol | 2.7.8.- | peg.3559 | -
isoheptadecanoyl-lipoteichoic acid synthesis (n=24), unlinked, D-alanine substituted | 24 ATP + 24 D-Alanine + Isoheptadecanoyllipoteichoic acid (n=24), linked, unsubstituted → 24 PPi + 24 AMP + Isoheptadecanoyllipoteichoic acid (n=24), linked, D-alanine substituted | cytosol | - | peg.3558 | -
isoheptadecanoyl-lipoteichoic acid synthesis (n=24), linked, glucose substituted | 24 UDP-glucose + Isoheptadecanoyllipoteichoic acid (n=24), linked, unsubstituted ⇌ 24 UDP + Isoheptadecanoyllipoteichoic acid (n=24), linked, glucose substituted | cytosol | 2.4.1.52 | peg.3580 | -
isoheptadecanoyl-phosphatidate cytidylyltransferase | CTP + 1,2-diisoheptadecanoyl-sn-glycerol 3-phosphate ⇌ PPi + CDP-1,2-diisoheptadecanoylglycerol | cytosol | 2.7.7.41 | peg.1657 | -
isoheptadecanoyl-CDPdiacylglycerol:sn-glycerol-3-phosphate 3-phosphatidyltransferase | Glycerol-3-phosphate + CDP-1,2-diisoheptadecanoylglycerol ⇌ CMP + Diisoheptadecanoylphosphatidylglycerophosphate | cytosol | 2.7.8.5 | peg.1695 | -
isoheptadecanoyl-Phosphatidylglycerophosphate phosphohydrolase | H2O + Diisoheptadecanoylphosphatidylglycerophosphate → Phosphate + H+ + Diisoheptadecanoylphosphatidylglycerol | cytosol | 3.1.3.27 | (MANUAL) or (OPEN) or (PROBLEM) | -
isoheptadecanoyl-lysylphosphatidylglycerol synthesis | ATP + L-Lysine + H+ + Diisoheptadecanoylphosphatidylglycerol → PPi + AMP + Isoheptadecanoyllysylphophatidylglycerol | cytosol | - | (MANUAL) or (OPEN) or (PROBLEM) | -